HB (cumbof/muODE): acetate and ATP formation from acetyl-CoA I
Organism: an organism or community that the file does not name
3 reactions and 2 genes.

1. acetyl-CoA:phosphate acetyltransferase, EC 2.3.1.8
   Phosphate + Acetyl-CoA <-> CoA + Acetylphosphate  (cytosol)
   Genes: DS996841_1_697

2. ATP:acetate phosphotransferase, EC 2.7.2.1
   ATP + Acetate <-> ADP + Acetylphosphate  (cytosol)
   Genes: DS996846_1_138

3. ATP:propanoate phosphotransferase, EC 2.7.2.15, 2.7.2.1
   ATP + Propionate <-> ADP + Propionyl phosphate  (cytosol)
   Genes: DS996846_1_138